Nucleotides in an organism or community that the file does not name
Subsystem of SRR9221926.asm1 (Gibbons-Lab/2021_microbiome_course_data), a genome-scale metabolic model of an organism or community that the file does not name. It holds 6 reactions and 4 genes.
The model file names no subsystems; reactions are grouped by the subsystem or pathway that their identifiers have in BiGG, VMH, KEGG or MetaCyc, so a group may be only a fragment of its pathway.

1. Adenylate kinase (d form) (ADKd)
   DAMP + DATP <-> 2 DADP  (cytosol)
   Genes: k141_2350_191 or k141_665_20
   MetaNetX MNXR95454

2. ADPglucose diphosphatase (ADPGLC), EC 3.6.1.13, 3.6.1.21, 3.6.1.9
   ADPglucose + H2O -> AMP + D-Glucose 1-phosphate + 2 H+  (cytosol)
   KEGG R00951; MetaNetX MNXR95478

3. Adenylate kinase (CPK1)
   CMP + CTP <-> 2 CDP  (cytosol)
   Genes: k141_665_20
   MetaNetX MNXR96876

4. Adenylate kinase (CYTK2_1)
   CTP + DCMP <-> CDP + DCDP  (cytosol)
   Genes: k141_665_20
   MetaNetX MNXR97054

5. Nucleoside-diphosphatase (dUDP) (NDP8), EC 3.6.1.23
   DUDP + H2O -> DUMP + H+ + Phosphate  (cytosol)
   Genes: k141_623_162
   MetaNetX MNXR101932

6. Nucleoside-diphosphate kinase (ATP dIDP) (NDPK10), EC 2.7.4.6
   ATP + DIDP; 2'-deoxyinosine-5'-diphosphate(3-) <-> ADP + DITP(4-)  (cytosol)
   Genes: k141_2350_191 or k141_623_291
   Rhea 30939, 30940; KEGG R03530; MetaNetX MNXR101934

Genes: k141_2350_191, k141_665_20, k141_623_162, k141_623_291